One subsystem of Model Exported from COBRA Toolbox (emilpaulitz/PCM), a genome-scale metabolic model of an organism or community that the file does not name: 5 reactions and 7 genes.

reaction | equation | compartment | EC | gene rule | PMID
CBP synthase | H2O, water + 2 Adenosine 5-triphosphate + Glutamine + Bicarbonate => 2 Adenosine 5-diphosphate + Orthophosphate + Glutamate + 2 H+, proton + Carbamoyl phosphate | chloroplast | 6.3.5.5 | At1g29900 and At3g27740 | -
(S)-dihydroorotate amidohydrolase | H2O, water + (S)-Dihydroorotate <=> 2 H+, proton + N-Carbamoyl-L-aspartate | chloroplast | 3.5.2.3 | T459_05395 | -
orotidine-5'-phosphate:diphosphate phospho-alpha-D-ribosyl-transferase | Diphosphate, Pyrophosphate + Orotidine 5'-phosphate <=> 2 H+, proton + 5-Phosphoribosyl 1-pyrophosphate + Orotate | chloroplast | 2.4.2.10 | Potri.003G198500 or Potri.001G026300 | -
carbamoyl-phosphate:L-aspartate carbamoyltransferase | Aspartate + Carbamoyl phosphate => Orthophosphate + H+, proton + N-Carbamoyl-L-aspartate | chloroplast | 2.1.3.2 | lcl_AYRZ02000001.1_prot_PHT92352.1_234 or lcl_AYRZ02000001.1_prot_PHT94386.1_2268 | -
orotidine-5'-phosphate carboxy-lyase (UMP-forming) | Orotidine 5'-phosphate => CO2, carbon dioxide + 2 H+, proton + Uridine 5-phosphate | chloroplast | 4.1.1.23 | Potri.003G198500 or Potri.001G026300 | -

Genes: lcl_AYRZ02000001.1_prot_PHT92352.1_234, lcl_AYRZ02000001.1_prot_PHT94386.1_2268, At1g29900, At3g27740, T459_05395, Potri.003G198500, Potri.001G026300

Subsystem: MetaCyc:UMP biosynthesis I